Pathway: Ascorbate and aldarate metabolism - Lysinibacillus sp. OF-1
KEGG pathway lyo00053
Organism: Lysinibacillus sp. OF-1 (Prokaryotes > Bacteria > Bacilli > Lysinibacillus)
Derived from the reference map by orthology, which does not show that the pathway is active here.
Only part of this genome's gene assignments is listed here.
Class: Metabolism > Carbohydrate metabolism

Reactions:
* Ascorbate => L-Ascorbate 6-phosphate. Protein N(pi)-phospho-L-histidine + Ascorbate <=> Protein histidine + L-Ascorbate 6-phosphate (R07671, EC 2.7.1.194). Catalysed by ascorbate PTS system EIIA or EIIAB component: NV349_06830; ascorbate PTS system EIIB component: NV349_06825; ascorbate PTS system EIIC component: NV349_06820.
